One subsystem of 1262736.0 (lanl/friendlyNets), a genome-scale metabolic model of Bacteroides sp. CAG:144: 3 reactions and 3 genes.
The model file names no subsystems; reactions are grouped by the subsystem or pathway that their identifiers have in BiGG, VMH, KEGG or MetaCyc, so a group may be only a fragment of its pathway.

1. L-aspartate 1-carboxy-lyase (beta-alanine-forming), EC 4.1.1.11, 4.1.1.15
   L-Aspartate + H+ => beta-Alanine + CO2  (cytosol)
   Genes: CDA21363.1

2. 3-aminopropanal:NAD+ oxidoreductase, EC 1.2.1.-, 1.2.1.19, 1.2.1.3
   NADH + 2 H+ + beta-Alanine <=> 3-Aminopropanal + H2O + NAD  (cytosol)
   Genes: CDA22670.1

3. (R)-Pantoate:beta-alanine ligase (AMP-forming), EC 6.3.2.1
   Pantoate + ATP + beta-Alanine => PPi + AMP + 2 H+ + PAN  (cytosol)
   Genes: CDA21362.1

Genes: CDA21363.1, CDA22670.1, CDA21362.1

Subsystem: beta-Alanine metabolism